Valine, leucine and isoleucine degradation in Microcystis aeruginosa PCC 9432
Subsystem of Microcystis_aeruginosa_PCC_9432_net_KBase_model (jackmeersman/ComputationalBiologyResearch), a genome-scale metabolic model of Microcystis aeruginosa PCC 9432. It holds 5 reactions and 3 genes.
The model file names no subsystems; reactions are grouped by the subsystem or pathway that their identifiers have in BiGG, VMH, KEGG or MetaCyc, so a group may be only a fragment of its pathway.

- 2-Oxoglutarate + L-Isoleucine <=> L-Glutamate + 3MOP in the cytosol_0. L-Isoleucine:2-oxoglutarate aminotransferase (EC 2.6.1.42), encoded by kb|g.24951.CDS.4333.
- 2-Oxoglutarate + L-Valine <=> L-Glutamate + 3-Methyl-2-oxobutanoate in the cytosol_0. L-Valine:2-oxoglutarate aminotransferase (EC 2.6.1.42, 2.6.1.6), encoded by kb|g.24951.CDS.4333.
- 2-Oxoglutarate + L-Leucine <=> L-Glutamate + 4MOP in the cytosol_0. L-Leucine:2-oxoglutarate aminotransferase (EC 2.6.1.42, 2.6.1.6, 2.6.1.67), encoded by kb|g.24951.CDS.4333.
- L-Leucine <=> L-beta-Leucine in the cytosol_0. (2S)-alpha-Leucine 2,3-aminomutase (EC 5.4.3.7), encoded by kb|g.24951.CDS.4867.
- Acetyl-CoA + Propionyl-CoA <=> CoA + 2-Methylacetoacetyl-CoA in the cytosol_0. acetyl CoA propanoyl CoA 2 C acetyltransferase (EC 2.3.1.16, 2.3.1.9), encoded by kb|g.24951.CDS.4978.